Heparan sulfate degradation in an organism or community that the file does not name
Subsystem of Skeletal Muscle ['T1(81436)'] (ACabbia/tissueModels-distance), a genome-scale metabolic model of an organism or community that the file does not name. It holds 3 reactions and 1 gene.
The model file names no subsystems; reactions are grouped by the subsystem or pathway that their identifiers have in BiGG, VMH, KEGG or MetaCyc, so a group may be only a fragment of its pathway.

1. N-acetylglucosamine-6-sulfatase, lysosomal
   H2O + heparan sulfate, free chain <-> H+ + heparan sulfate, degradation product 1 + sulfate  (lysosome)
   Genes: HGNC:4422

2. N-acetylglucosamine-6-sulfatase, lysosomal
   H2O + heparan sulfate, degradation product 5 <-> H+ + heparan sulfate, degradation product 6 + sulfate  (lysosome)
   Genes: HGNC:4422

3. N-acetylglucosamine-6-sulfatase, lysosomal
   H2O + heparan sulfate, degradation product 11 <-> H+ + heparan sulfate, degradation product 12 + sulfate  (lysosome)
   Genes: HGNC:4422